AGORA2 Enterococcus faecium E1552: Propanoate metabolism
Organism: Enterococcus faecium E1552
4 reactions and 4 genes.

1. Acetoacetyl Coenzyme A:Acetate Coa-Transferase (AACOAT), EC 6.2.1.16
   Acetoacetate + ATP + CoA -> Acetoacetyl-CoA + AMP + Diphosphate  (cytosol)
   Genes: OI3_RS09755 and unknown gene

2. 2-Oxobutanoate formate lyase (OBTFL), EC 2.3.1.54
   2-Oxobutanoate + CoA -> Formate + Propanoyl-CoA  (cytosol)
   Genes: OI3_RS10955

3. Phosphate acetyltransferase (PTA2), EC 2.3.1.8
   phosphate + Propanoyl-CoA -> CoA + Propanoyl phosphate  (cytosol)
   Genes: OI3_RS06665

4. Propionate kinase (PPAKr), EC 2.7.2.1
   ADP + Propanoyl phosphate <-> ATP + Propionate  (cytosol)
   Genes: OI3_RS15920

Genes: OI3_RS09755, OI3_RS10955, OI3_RS15920, OI3_RS06665